Generated by homology with MetaCyc database (JunGeng/Microbiota-D3), a genome-scale metabolic model of Ruminococcus champanellensis 18P13 = JCM 17042: subsystems with one or two reactions (part 3 of 4)

L-isoleucine biosynthesis II
1. (S)-2-aceto-2-hydroxybutanoate synthase;acetohydroxybutanoate synthase;pyruvate:2-oxobutanoate acetaldehydetransferase (decarboxylating) (ACETOOHBUTSYN-RXN), EC 2.2.1.6
   2-oxobutanoate + H+ + pyruvate => (S)-2-aceto-2-hydroxybutanoate + CO2  (system)
   Genes: ilvN or ilvB

L-isoleucine biosynthesis III
1. (S)-2-aceto-2-hydroxybutanoate synthase;acetohydroxybutanoate synthase;pyruvate:2-oxobutanoate acetaldehydetransferase (decarboxylating) (ACETOOHBUTSYN-RXN), EC 2.2.1.6
   2-oxobutanoate + H+ + pyruvate => (S)-2-aceto-2-hydroxybutanoate + CO2  (system)
   Genes: ilvN or ilvB

L-isoleucine biosynthesis IV
1. (S)-2-aceto-2-hydroxybutanoate synthase;acetohydroxybutanoate synthase;pyruvate:2-oxobutanoate acetaldehydetransferase (decarboxylating) (ACETOOHBUTSYN-RXN), EC 2.2.1.6
   2-oxobutanoate + H+ + pyruvate => (S)-2-aceto-2-hydroxybutanoate + CO2  (system)
   Genes: ilvN or ilvB

L-valine biosynthesis
1. pyruvate:pyruvate acetaldehydetransferase (decarboxylating);alpha-acetolactate synthase;(S)-2-acetolactate synthase (ACETOLACTSYN-RXN), EC 2.2.1.6
   H+ + 2 pyruvate => (S)-2-acetolactate + CO2  (system)
   Genes: ilvN or ilvB

pyruvate fermentation to (R)-acetoin I
1. pyruvate:pyruvate acetaldehydetransferase (decarboxylating);alpha-acetolactate synthase;(S)-2-acetolactate synthase (ACETOLACTSYN-RXN), EC 2.2.1.6
   H+ + 2 pyruvate => (S)-2-acetolactate + CO2  (system)
   Genes: ilvN or ilvB

pyruvate fermentation to (R)-acetoin II
1. pyruvate:pyruvate acetaldehydetransferase (decarboxylating);alpha-acetolactate synthase;(S)-2-acetolactate synthase (ACETOLACTSYN-RXN), EC 2.2.1.6
   H+ + 2 pyruvate => (S)-2-acetolactate + CO2  (system)
   Genes: ilvN or ilvB

pyruvate fermentation to (S)-acetoin
1. pyruvate:pyruvate acetaldehydetransferase (decarboxylating);alpha-acetolactate synthase;(S)-2-acetolactate synthase (ACETOLACTSYN-RXN), EC 2.2.1.6
   H+ + 2 pyruvate => (S)-2-acetolactate + CO2  (system)
   Genes: ilvN or ilvB

pyruvate fermentation to isobutanol (engineered)
1. pyruvate:pyruvate acetaldehydetransferase (decarboxylating);alpha-acetolactate synthase;(S)-2-acetolactate synthase (ACETOLACTSYN-RXN), EC 2.2.1.6
   H+ + 2 pyruvate => (S)-2-acetolactate + CO2  (system)
   Genes: ilvN or ilvB

L-lysine fermentation to acetate and butanoate
1. acetate kinase (ACETATEKIN-RXN), EC 2.7.2.1
   acetate + ATP <=> acetyl phosphate + ADP  (system)
   Genes: RUM_RS00965
2. phosphate acetyltransferase;phosphotransacetylase (PHOSACETYLTRANS-RXN), EC 2.3.1.8
   acetyl-CoA + phosphate <=> acetyl phosphate + CoA  (system)
   Genes: pduL

acetate and ATP formation from acetyl-CoA I
1. acetate kinase (ACETATEKIN-RXN), EC 2.7.2.1
   acetate + ATP <=> acetyl phosphate + ADP  (system)
   Genes: RUM_RS00965
2. phosphate acetyltransferase;phosphotransacetylase (PHOSACETYLTRANS-RXN), EC 2.3.1.8
   acetyl-CoA + phosphate <=> acetyl phosphate + CoA  (system)
   Genes: pduL

acetylene degradation
1. acetate kinase (ACETATEKIN-RXN), EC 2.7.2.1
   acetate + ATP <=> acetyl phosphate + ADP  (system)
   Genes: RUM_RS00965
2. phosphate acetyltransferase;phosphotransacetylase (PHOSACETYLTRANS-RXN), EC 2.3.1.8
   acetyl-CoA + phosphate <=> acetyl phosphate + CoA  (system)
   Genes: pduL

ethanolamine utilization
1. acetate kinase (ACETATEKIN-RXN), EC 2.7.2.1
   acetate + ATP <=> acetyl phosphate + ADP  (system)
   Genes: RUM_RS00965
2. phosphate acetyltransferase;phosphotransacetylase (PHOSACETYLTRANS-RXN), EC 2.3.1.8
   acetyl-CoA + phosphate <=> acetyl phosphate + CoA  (system)
   Genes: pduL

gallate degradation III (anaerobic)
1. acetate kinase (ACETATEKIN-RXN), EC 2.7.2.1
   acetate + ATP <=> acetyl phosphate + ADP  (system)
   Genes: RUM_RS00965
2. phosphate acetyltransferase;phosphotransacetylase (PHOSACETYLTRANS-RXN), EC 2.3.1.8
   acetyl-CoA + phosphate <=> acetyl phosphate + CoA  (system)
   Genes: pduL

glycine degradation (Stickland reaction)
1. acetate kinase (ACETATEKIN-RXN), EC 2.7.2.1
   acetate + ATP <=> acetyl phosphate + ADP  (system)
   Genes: RUM_RS00965

methanogenesis from acetate
1. acetate kinase (ACETATEKIN-RXN), EC 2.7.2.1
   acetate + ATP <=> acetyl phosphate + ADP  (system)
   Genes: RUM_RS00965
2. phosphate acetyltransferase;phosphotransacetylase (PHOSACETYLTRANS-RXN), EC 2.3.1.8
   acetyl-CoA + phosphate <=> acetyl phosphate + CoA  (system)
   Genes: pduL

purine nucleobases degradation I (anaerobic)
1. acetate kinase (ACETATEKIN-RXN), EC 2.7.2.1
   acetate + ATP <=> acetyl phosphate + ADP  (system)
   Genes: RUM_RS00965
2. methenyl tetrahydrofolate cyclohydrolase;methenyltetrahydrofolate cyclohydrolase;5,10-methenyltetrahydrofolate 5-hydrolase (decyclizing);5,10-methenyl-tetrahydropteroyl-[gamma-Glu] 5-hydrolase (decyclizing) (METHENYLTHFCYCLOHYDRO-RXN), EC 3.5.4.9
   5-10-METHENYL-THF-GLU-N + H2O <=> FORMYL-THF-GLU-N + H+  (system)
   Genes: folD

pyruvate fermentation to acetate II
1. acetate kinase (ACETATEKIN-RXN), EC 2.7.2.1
   acetate + ATP <=> acetyl phosphate + ADP  (system)
   Genes: RUM_RS00965
2. phosphate acetyltransferase;phosphotransacetylase (PHOSACETYLTRANS-RXN), EC 2.3.1.8
   acetyl-CoA + phosphate <=> acetyl phosphate + CoA  (system)
   Genes: pduL

pyruvate fermentation to acetate IV
1. acetate kinase (ACETATEKIN-RXN), EC 2.7.2.1
   acetate + ATP <=> acetyl phosphate + ADP  (system)
   Genes: RUM_RS00965
2. phosphate acetyltransferase;phosphotransacetylase (PHOSACETYLTRANS-RXN), EC 2.3.1.8
   acetyl-CoA + phosphate <=> acetyl phosphate + CoA  (system)
   Genes: pduL

superpathway of fermentation (Chlamydomonas reinhardtii)
1. acetate kinase (ACETATEKIN-RXN), EC 2.7.2.1
   acetate + ATP <=> acetyl phosphate + ADP  (system)
   Genes: RUM_RS00965
2. phosphate acetyltransferase;phosphotransacetylase (PHOSACETYLTRANS-RXN), EC 2.3.1.8
   acetyl-CoA + phosphate <=> acetyl phosphate + CoA  (system)
   Genes: pduL

UDP-N,N'-diacetylbacillosamine biosynthesis
1. UDP-N-acetylglucosamine 4,6-dehydratase (configuration-retaining);UDP-N-acetylglucosamine C-6 dehydratase (RXN-13252), EC 4.2.1.135
   UDP-N-acetyl-alpha-D-glucosamine => UDP-2-acetamido-2,6-dideoxy-alpha-D-xylo-hex-4-ulose + H2O  (system)
   Genes: WP_081460083.1
   Evidence: PMID 6286454, 16286454, 21506607

UDP-N-acetyl-alpha-D-fucosamine biosynthesis
1. UDP-N-acetylglucosamine 4,6-dehydratase (configuration-retaining);UDP-N-acetylglucosamine C-6 dehydratase (RXN-13252), EC 4.2.1.135
   UDP-N-acetyl-alpha-D-glucosamine => UDP-2-acetamido-2,6-dideoxy-alpha-D-xylo-hex-4-ulose + H2O  (system)
   Genes: WP_081460083.1
   Evidence: PMID 6286454, 16286454, 21506607

UDP-N-acetyl-alpha-D-quinovosamine biosynthesis
1. UDP-N-acetylglucosamine 4,6-dehydratase (configuration-retaining);UDP-N-acetylglucosamine C-6 dehydratase (RXN-13252), EC 4.2.1.135
   UDP-N-acetyl-alpha-D-glucosamine => UDP-2-acetamido-2,6-dideoxy-alpha-D-xylo-hex-4-ulose + H2O  (system)
   Genes: WP_081460083.1
   Evidence: PMID 6286454, 16286454, 21506607

palmitoleate biosynthesis I (from (5Z)-dodec-5-enoate)
1. 3-oxo-cis-Delta9-hexadecenoyl-[acp] reductase (RXN-10659), EC 1.1.1.100
   3-oxo-cis-D9-hexadecenoyl-ACPs + NADPH + H+ => 3-hydroxy-cis-D9-hexaecenoyl-ACPs + NADP+  (system)
   Genes: WP_041326554.1
2. 3-oxo-cis-Delta7-tetradecenoyl-[acp] reductase (RXN-10655), EC 1.1.1.100
   3-oxo-cis-D7-tetradecenoyl-ACPs + NADPH + H+ => 3-hydroxy-cis-D7-tetraecenoyl-ACPs + NADP+  (system)
   Genes: WP_041326554.1

nicotine degradation IV
1. pesudooxynicotine oxidase;pseudooxynicotine oxidase (RXN-13088), EC 1.4.3.24
   pseudooxynicotine + oxygen + H2O => 4-oxo-4-(pyridin-3-yl)butanal + hydrogen peroxide + methylamine  (system)
   Genes: ltrA
2. 3-succinoylsemialdehyde-pyridine dehydrogenase (RXN-13089), EC 1.2.1.83
   4-oxo-4-(pyridin-3-yl)butanal + NADP+ + H2O => 4-oxo-4-(3-pyridyl)-butanoate + NADPH + 2 H+  (system)
   Genes: ltrA

fatty acid elongation -- saturated
1. NADPH-dependent beta-ketoacyl reductase;(3R)-3-hydroxyacyl-[acyl-carrier protein]:NADP+ oxidoreductase;3-oxoacyl-[ACP] reductase (3-OXOACYL-ACP-REDUCT-RXN), EC 2.3.1.86, 2.3.1.85, 1.1.1.100
   3-Oxoacyl-[acyl-carrier protein] + NADPH + H+ => NADP+ + (R)-3-Hydroxyacyl-[acyl-carrier protein]  (system)
   Genes: RUM_RS00355 or fabG or WP_041326554.1
2. enoyl-[acyl-carrier-protein] reductase (NADH);2,3,4-saturated-fatty-acid-[acp] reductase;2,3,4-saturated fatty acyl-[acp]:NAD+ oxidoreductase (ENOYL-ACP-REDUCT-NADH-RXN), EC 1.3.1.9
   NADH + H+ + trans-2,3-Dehydroacyl-[acyl-carrier protein] => NAD+ + Saturated-Fatty-Acyl-ACPs  (system)
   Genes: fabK

D-serine metabolism
1. serine racemase (5.1.1.18-RXN), EC 5.1.1.18
   L-serine => D-serine  (system)
   Genes: alr

vancomycin resistance II
1. serine racemase (5.1.1.18-RXN), EC 5.1.1.18
   L-serine => D-serine  (system)
   Genes: alr
2. D-alanine--D-serine ligase;D-Alanine--D-Serine ligase (RXN-11299), EC 6.3.2.35
   ATP + D-alanine + D-serine => ADP + D-alanyl-D-serine + H+ + phosphate  (system)
   Genes: RUM_RS04680

triclosan resistance
1. enoyl-[acyl-carrier-protein] reductase (NADH) (RXN-17126)
   NADH + H+ + trans-2,3-Dehydroacyl-[acyl-carrier protein] => NAD+ + Saturated-Fatty-Acyl-ACPs  (system)
   Genes: fabK

di-trans,poly-cis-undecaprenyl phosphate biosynthesis
1. di-trans,poly-cis-decaprenyl diphosphate:isopentenyl-diphosphate undecaprenylcistransferase (RXN-8999), EC 2.5.1.31
   8 isopentenyl diphosphate + (2E,6E)-farnesyl diphosphate => 8 diphosphate + di-trans,octa-cis-undecaprenyl diphosphate  (system)
   Genes: uppS
2. undecaprenyl pyrophosphate phosphatase (UNDECAPRENYL-DIPHOSPHATASE-RXN), EC 3.6.1.27
   di-trans,octa-cis-undecaprenyl diphosphate + H2O => di-trans,octa-cis-undecaprenyl phosphate + H+ + phosphate  (system)
   Genes: RUM_RS10775

cis-vaccenate biosynthesis
1. 3-oxo-cis-vaccenoyl-[acp] reductase (RXN-9556), EC 1.1.1.100
   3-oxo-cis-vaccenoyl-ACPs + NADPH + H+ => NADP+ + (R)-3-hydroxy-cis-vacc-11-enoyl-[acp]  (system)
   Genes: WP_041326554.1

methylamine degradation II
1. N-methyl-L-glutamate synthase (RXN-12902), EC 2.1.1.21
   N5-methyl-L-glutamine + H2O <=> ammonium + N-methyl-L-glutamate  (system)
   Genes: RUM_RS01170
   Evidence: PMID 20472738

peptidoglycan biosynthesis II (staphylococci)
1. UDP-N-acetylmuramoyl-L-alanyl-D-glutamyl-meso-2,6-diaminopimelyl-D-alanyl-D-alanine:di-trans,poly-cis-undecaprenyl phosphate phospho-N-acetylmuramoyl-pentapeptide-transferase (RXN-8975), EC 2.7.8.13
   UDP-N-acetyl-alpha-D-muramoyl-L-alanyl-gamma-D-glutamyl-L-lysyl-D-alanyl-D-alanine + di-trans,octa-cis-undecaprenyl phosphate <=> undecaprenyl-diphospho-N-acetylmuramoyl-L-alanyl-gamma-D-glutamyl-L-lysyl- D-alanyl-D-alanine + UMP  (system)
   Genes: mraY

peptidoglycan biosynthesis IV (Enterococcus faecium)
1. UDP-N-acetylmuramoyl-L-alanyl-D-glutamyl-meso-2,6-diaminopimelyl-D-alanyl-D-alanine:di-trans,poly-cis-undecaprenyl phosphate phospho-N-acetylmuramoyl-pentapeptide-transferase (RXN-8975), EC 2.7.8.13
   UDP-N-acetyl-alpha-D-muramoyl-L-alanyl-gamma-D-glutamyl-L-lysyl-D-alanyl-D-alanine + di-trans,octa-cis-undecaprenyl phosphate <=> undecaprenyl-diphospho-N-acetylmuramoyl-L-alanyl-gamma-D-glutamyl-L-lysyl- D-alanyl-D-alanine + UMP  (system)
   Genes: mraY

fatty acid biosynthesis initiation II
1. [acyl-carrier-protein] S-acetyltransferase;acetyl CoA:ACP transacylase;acetyl-CoA:ACP transacylase (ACP-S-ACETYLTRANSFER-RXN), EC 2.3.1.86, 2.3.1.85, 2.3.1.38
   acetyl-CoA + Acyl carrier protein <=> Acetyl-ACP + CoA  (system)
   Genes: RUM_RS11475

superpathway of fatty acid biosynthesis initiation (E. coli)
1. [acyl-carrier-protein] S-acetyltransferase;acetyl CoA:ACP transacylase;acetyl-CoA:ACP transacylase (ACP-S-ACETYLTRANSFER-RXN), EC 2.3.1.86, 2.3.1.85, 2.3.1.38
   acetyl-CoA + Acyl carrier protein <=> Acetyl-ACP + CoA  (system)
   Genes: RUM_RS11475

crotonyl-CoA/ethylmalonyl-CoA/hydroxybutyryl-CoA cycle (engineered)
1. crotonyl-CoA carboxylase/reductase (RXN-8957), EC 1.3.1.85
   CO2 + crotonyl-CoA + NADPH => (2S)-ethylmalonyl-CoA + NADP+  (system)
   Genes: ccrA

ethylmalonyl-CoA pathway
1. crotonyl-CoA carboxylase/reductase (RXN-8957), EC 1.3.1.85
   CO2 + crotonyl-CoA + NADPH => (2S)-ethylmalonyl-CoA + NADP+  (system)
   Genes: ccrA
2. acetoacetyl-CoA reductase;3-hydroxybutyryl-CoA dehydrogenase (RXN-5901), EC 1.1.1.36
   acetoacetyl-CoA + NADPH + H+ => (3R)-3-hydroxybutanoyl-CoA + NADP+  (system)
   Genes: RUM_RS00980
   Evidence: PMID 10099235

2-aminoethylphosphonate biosynthesis
1. phosphoenolpyruvate phosphomutase;phosphoenolpyruvate mutase (PHOSPHOENOLPYRUVATE-MUTASE-RXN), EC 5.4.2.9
   phosphoenolpyruvate + H+ <=> 3-phosphonopyruvate  (system)
   Genes: RUM_RS05480
2. phosphonopyruvate decarboxylase;3-phosphonopyruvate decarboxylase (4.1.1.82-RXN), EC 4.1.1.82
   3-phosphonopyruvate + H+ => CO2 + phosphonoacetaldehyde  (system)
   Genes: aepY

rhizocticin A and B biosynthesis
1. phosphoenolpyruvate phosphomutase;phosphoenolpyruvate mutase (PHOSPHOENOLPYRUVATE-MUTASE-RXN), EC 5.4.2.9
   phosphoenolpyruvate + H+ <=> 3-phosphonopyruvate  (system)
   Genes: RUM_RS05480
2. phosphonopyruvate decarboxylase;3-phosphonopyruvate decarboxylase (4.1.1.82-RXN), EC 4.1.1.82
   3-phosphonopyruvate + H+ => CO2 + phosphonoacetaldehyde  (system)
   Genes: aepY

NADH repair
1. NADHX epimerase (RXN-12752), EC 5.1.99.6
   (R)-NADHX => (S)-NADHX  (system)
   Genes: RUM_RS10450
   Evidence: PMID 21994945

androstenedione degradation
1. 3-[(3aS,4S,7aS)-7a-methyl-1,5-dioxo-octahydro-1H-inden-4-yl]propanoyl:CoA ligase;acyl-CoA synthetase (RXN-12746), EC 6.2.1.41
   ATP + CoA + 3-[(3aS,4S,7aS)-7a-methyl-1,5-dioxo-octahydro-1H-inden-4-yl]propanoate => AMP + 3-[(3aS,4S,7aS)-7a-methyl-1,5-dioxo-octahydro-1H-inden-4-yl]propanoyl-CoA + diphosphate  (system)
   Genes: RUM_RS06380

stearate biosynthesis II (bacteria and plants)
1. (R)-3-hydroxystearoyl-[acyl-carrier-protein]:NADP+ oxidoreductase;(R)-3-hydroxystearoyl-[acp] reductase (RXN-9633), EC 2.3.1.86, 1.1.1.100
   3-Oxostearoyl-[acp] + NADPH + H+ => NADP+ + O-(S-3R-hydroxyoctadecanoylpantetheine-4'-phosphoryl)-L-serine residue  (system)
   Genes: RUM_RS00355 or fabG

stearate biosynthesis III (fungi)
1. (R)-3-hydroxystearoyl-[acyl-carrier-protein]:NADP+ oxidoreductase;(R)-3-hydroxystearoyl-[acp] reductase (RXN-9633), EC 2.3.1.86, 1.1.1.100
   3-Oxostearoyl-[acp] + NADPH + H+ => NADP+ + O-(S-3R-hydroxyoctadecanoylpantetheine-4'-phosphoryl)-L-serine residue  (system)
   Genes: RUM_RS00355 or fabG

gondoate biosynthesis (anaerobic)
1. (11Z)-3-oxo-icos-11-enoyl-[acp] synthase (RXN-16629), EC 2.3.1.179, 2.3.1.41
   Malonyl-acyl-carrierprotein- + O-(S-(9Z)-octadecenoylpantetheine-4'-phosphoryl)-L-serine residue + H+ => 11Z-3-oxo-icos-11-enoyl-ACPs + Acyl carrier protein + CO2  (system)
   Genes: RUM_RS10680
   Evidence: PMID 11566998

chitin derivatives degradation
1. N,N'-diacetylchitobiose phosphorylase (RXN-12627), EC 2.4.1.280
   Chitobiose + phosphate <=> N-acetyl-alpha-D-glucosamine 1-phosphate + N-Acetyl-D-glucosamine  (system)
   Genes: RUM_RS10870

candicidin biosynthesis
1. acetyl-CoA carboxyltransferase;acetyl-CoA carboxylase;acetyl-CoA carboxytransferase;acetyl/propionyl-coa carboxylase alpha chain;Biotin carboxylase;acetyl CoA carboxytransferase (RXN0-5055), EC 2.1.3.15
   acetyl-CoA + a [BCCP dimer]-N6-carboxybiotinyl-L-lysine => malonyl-CoA + a [BCCP dimer]-N6-biotinyl-L-lysine  (system)
   Genes: RUM_RS11435 or accD or WP_041326314.1

glyoxylate assimilation
1. acetyl-CoA carboxyltransferase;acetyl-CoA carboxylase;acetyl-CoA carboxytransferase;acetyl/propionyl-coa carboxylase alpha chain;Biotin carboxylase;acetyl CoA carboxytransferase (RXN0-5055), EC 2.1.3.15
   acetyl-CoA + a [BCCP dimer]-N6-carboxybiotinyl-L-lysine => malonyl-CoA + a [BCCP dimer]-N6-biotinyl-L-lysine  (system)
   Genes: RUM_RS11435 or accD or WP_041326314.1
2. biotin carboxylase;Biotin carboxylase (BIOTIN-CARBOXYL-RXN), EC 6.3.4.14
   ATP + hydrogencarbonate + a [BCCP dimer]-N6-biotinyl-L-lysine => ADP + H+ + phosphate + a [BCCP dimer]-N6-carboxybiotinyl-L-lysine  (system)
   Genes: WP_041326314.1

xyloglucan degradation II (exoglucanase)
1. isoprimeverose alpha-xylosidase (RXN-12402), EC 3.2.1.177
   isoprimeverose + H2O => D-Glucose + alpha-D-xylopyranose  (system)
   Genes: yicI
   Evidence: PMID 11523897

(5Z)-dodecenoate biosynthesis I
1. (5Z)-3-oxo-dodec-5-enoyl-[acp] synthase;beta-keto-cis-Delta5-dodecenoyl-[acp] synthase (RXN0-2141), EC 2.3.1.179, 2.3.1.41
   Cis-delta-3-decenoyl-ACPs + Malonyl-acyl-carrierprotein- + H+ => Acyl carrier protein + CO2 + O-[S-3-oxo-(5Z-dodecenoylpantetheine)-4'-phosphoryl]-L-serine residue  (system)
   Genes: fabF or WP_081459923.1
   Evidence: PMID 11566998
2. 3-oxo-cis-Delta5-dodecenoyl-[acp] reductase (RXN0-2142), EC 1.1.1.100
   NADPH + H+ + O-[S-3-oxo-(5Z-dodecenoylpantetheine)-4'-phosphoryl]-L-serine residue => NADP+ + O-[S-(3R)-hydroxy-(5Z)-dodecenoylpantetheine-4'-phosphoryl]-L-serine residue  (system)
   Genes: WP_041326554.1

(5Z)-dodecenoate biosynthesis II
1. (5Z)-3-oxo-dodec-5-enoyl-[acp] synthase;beta-keto-cis-Delta5-dodecenoyl-[acp] synthase (RXN0-2141), EC 2.3.1.179, 2.3.1.41
   Cis-delta-3-decenoyl-ACPs + Malonyl-acyl-carrierprotein- + H+ => Acyl carrier protein + CO2 + O-[S-3-oxo-(5Z-dodecenoylpantetheine)-4'-phosphoryl]-L-serine residue  (system)
   Genes: fabF or WP_081459923.1
   Evidence: PMID 11566998
2. 3-oxo-cis-Delta5-dodecenoyl-[acp] reductase (RXN0-2142), EC 1.1.1.100
   NADPH + H+ + O-[S-3-oxo-(5Z-dodecenoylpantetheine)-4'-phosphoryl]-L-serine residue => NADP+ + O-[S-(3R)-hydroxy-(5Z)-dodecenoylpantetheine-4'-phosphoryl]-L-serine residue  (system)
   Genes: WP_041326554.1

fatty acid biosynthesis (plant mitochondria)
1. malonyl CoA-acyl carrier protein transacylase;[acyl-carrier-protein] S-malonyltransferase;[acp] S-malonyltransferase;malonyl-CoA:ACP transacylase;[acyl-carrier protein] S-malonyltransferase;malonyl CoA-acyl carrier protein transacylase, mitochondrial;malonyl-CoA:[acyl-carrier protein] S-malonyltransferase (MALONYL-COA-ACP-TRANSACYL-RXN), EC 2.3.1.86, 2.3.1.85, 2.3.1.39
   Acyl carrier protein + malonyl-CoA => CoA + Malonyl-acyl-carrierprotein-  (system)
   Genes: RUM_RS11480

mupirocin biosynthesis
1. malonyl CoA-acyl carrier protein transacylase;[acyl-carrier-protein] S-malonyltransferase;[acp] S-malonyltransferase;malonyl-CoA:ACP transacylase;[acyl-carrier protein] S-malonyltransferase;malonyl CoA-acyl carrier protein transacylase, mitochondrial;malonyl-CoA:[acyl-carrier protein] S-malonyltransferase (MALONYL-COA-ACP-TRANSACYL-RXN), EC 2.3.1.86, 2.3.1.85, 2.3.1.39
   Acyl carrier protein + malonyl-CoA => CoA + Malonyl-acyl-carrierprotein-  (system)
   Genes: RUM_RS11480

octanoyl-[acyl-carrier protein] biosynthesis (mitochondria, yeast)
1. malonyl CoA-acyl carrier protein transacylase;[acyl-carrier-protein] S-malonyltransferase;[acp] S-malonyltransferase;malonyl-CoA:ACP transacylase;[acyl-carrier protein] S-malonyltransferase;malonyl CoA-acyl carrier protein transacylase, mitochondrial;malonyl-CoA:[acyl-carrier protein] S-malonyltransferase (MALONYL-COA-ACP-TRANSACYL-RXN), EC 2.3.1.86, 2.3.1.85, 2.3.1.39
   Acyl carrier protein + malonyl-CoA => CoA + Malonyl-acyl-carrierprotein-  (system)
   Genes: RUM_RS11480
2. acetoacetyl-[acp] reductase;acetoacyl-[acp] reductase;acetoacetyl-[acyl-carrier-protein]:NADPH+ oxidoreductase;acetoacetyl-[acyl-carrier protein] reductase;3-oxoacyl-[acyl-carrier-protein] reductase (RXN-9514), EC 2.3.1.86, 2.3.1.85, 1.1.1.100
   Acetoacetyl-ACP + NADPH + H+ => Beta-3-hydroxybutyryl-ACPs + NADP+  (system)
   Genes: RUM_RS00355 or fabG or WP_041326554.1

alkane biosynthesis I
1. long-chain-fatty-acidmdash[acyl-carrier-protein] ligase (ACYLACPSYNTH-RXN), EC 6.2.1.20
   Acyl carrier protein + ATP + Long-Chain-Fatty-Acids => AMP + Long-Chain-Acyl-ACPs + diphosphate  (system)
   Genes: RUM_RS00400

L-glutamate degradation VII (to butanoate)
1. pyruvate synthase;pyruvate:ferredoxin oxidoreductase;pyruvate ferredoxin oxidoreductase;pyruvate-ferredoxin oxidoreductase (PYRUFLAVREDUCT-RXN), EC 1.2.7.1
   CoA + 2 Oxidized-ferredoxins + pyruvate <=> acetyl-CoA + CO2 + H+ + 2 Reduced-ferredoxins  (system)
   Genes: nifJ

isopropanol biosynthesis (engineered)
1. pyruvate synthase;pyruvate:ferredoxin oxidoreductase;pyruvate ferredoxin oxidoreductase;pyruvate-ferredoxin oxidoreductase (PYRUFLAVREDUCT-RXN), EC 1.2.7.1
   CoA + 2 Oxidized-ferredoxins + pyruvate <=> acetyl-CoA + CO2 + H+ + 2 Reduced-ferredoxins  (system)
   Genes: nifJ

pyruvate fermentation to acetate I
1. pyruvate synthase;pyruvate:ferredoxin oxidoreductase;pyruvate ferredoxin oxidoreductase;pyruvate-ferredoxin oxidoreductase (PYRUFLAVREDUCT-RXN), EC 1.2.7.1
   CoA + 2 Oxidized-ferredoxins + pyruvate <=> acetyl-CoA + CO2 + H+ + 2 Reduced-ferredoxins  (system)
   Genes: nifJ

pyruvate fermentation to acetate III
1. pyruvate synthase;pyruvate:ferredoxin oxidoreductase;pyruvate ferredoxin oxidoreductase;pyruvate-ferredoxin oxidoreductase (PYRUFLAVREDUCT-RXN), EC 1.2.7.1
   CoA + 2 Oxidized-ferredoxins + pyruvate <=> acetyl-CoA + CO2 + H+ + 2 Reduced-ferredoxins  (system)
   Genes: nifJ

pyruvate fermentation to acetate VI
1. pyruvate synthase;pyruvate:ferredoxin oxidoreductase;pyruvate ferredoxin oxidoreductase;pyruvate-ferredoxin oxidoreductase (PYRUFLAVREDUCT-RXN), EC 1.2.7.1
   CoA + 2 Oxidized-ferredoxins + pyruvate <=> acetyl-CoA + CO2 + H+ + 2 Reduced-ferredoxins  (system)
   Genes: nifJ

pyruvate fermentation to acetate VII
1. pyruvate synthase;pyruvate:ferredoxin oxidoreductase;pyruvate ferredoxin oxidoreductase;pyruvate-ferredoxin oxidoreductase (PYRUFLAVREDUCT-RXN), EC 1.2.7.1
   CoA + 2 Oxidized-ferredoxins + pyruvate <=> acetyl-CoA + CO2 + H+ + 2 Reduced-ferredoxins  (system)
   Genes: nifJ

pyruvate fermentation to acetone
1. pyruvate synthase;pyruvate:ferredoxin oxidoreductase;pyruvate ferredoxin oxidoreductase;pyruvate-ferredoxin oxidoreductase (PYRUFLAVREDUCT-RXN), EC 1.2.7.1
   CoA + 2 Oxidized-ferredoxins + pyruvate <=> acetyl-CoA + CO2 + H+ + 2 Reduced-ferredoxins  (system)
   Genes: nifJ

pyruvate fermentation to butanoate
1. pyruvate synthase;pyruvate:ferredoxin oxidoreductase;pyruvate ferredoxin oxidoreductase;pyruvate-ferredoxin oxidoreductase (PYRUFLAVREDUCT-RXN), EC 1.2.7.1
   CoA + 2 Oxidized-ferredoxins + pyruvate <=> acetyl-CoA + CO2 + H+ + 2 Reduced-ferredoxins  (system)
   Genes: nifJ

pyruvate fermentation to ethanol III
1. pyruvate synthase;pyruvate:ferredoxin oxidoreductase;pyruvate ferredoxin oxidoreductase;pyruvate-ferredoxin oxidoreductase (PYRUFLAVREDUCT-RXN), EC 1.2.7.1
   CoA + 2 Oxidized-ferredoxins + pyruvate <=> acetyl-CoA + CO2 + H+ + 2 Reduced-ferredoxins  (system)
   Genes: nifJ

reductive monocarboxylic acid cycle
1. pyruvate synthase;pyruvate:ferredoxin oxidoreductase;pyruvate ferredoxin oxidoreductase;pyruvate-ferredoxin oxidoreductase (PYRUFLAVREDUCT-RXN), EC 1.2.7.1
   CoA + 2 Oxidized-ferredoxins + pyruvate <=> acetyl-CoA + CO2 + H+ + 2 Reduced-ferredoxins  (system)
   Genes: nifJ

heptadecane biosynthesis
1. stearatemdash[acyl-carrier-protein] ligase (RXN-13268), EC 6.2.1.20
   Acyl carrier protein + ATP + stearate => AMP + diphosphate + Stearoyl-[acyl-carrier protein]  (system)
   Genes: RUM_RS00400
   Evidence: PMID 794875

8-amino-7-oxononanoate biosynthesis I
1. 3-oxo-glutaryl-[acp] methyl ester reductase (RXN-11476), EC 1.1.1.100
   3-Ketoglutaryl-ACP-methyl-ester + NADPH + H+ => 3-Hydroxyglutaryl-ACP-methyl-ester + NADP+  (system)
   Genes: WP_041326554.1
2. 3-oxo-pimeloyl-[acp] methyl ester reductase (RXN-11480), EC 1.1.1.100
   3-Ketopimeloyl-ACP-methyl-esters + NADPH + H+ => 3-hydroxypimeloyl-ACP-methyl-esters + NADP+  (system)
   Genes: WP_041326554.1

bikaverin biosynthesis
1. pre-bikaverin synthase (RXN-16882)
   Acyl carrier protein + 9 malonyl-CoA + 9 H+ => 9 CO2 + 9 CoA + CPD-18209  (system)
   Genes: RUM_RS00415
   Evidence: PMID 17696354
2. pre-bikaverin synthase (RXN-16883)
   CPD-18209 => Acyl carrier protein + pre-bikaverin + 3 H2O  (system)
   Genes: RUM_RS00415
   Evidence: PMID 19400779, 17696354

cellulose and hemicellulose degradation (cellulolosome)
1. feruloyl esterase;4-hydroxy-3-methoxycinnamoyl-sugar hydrolase (3.1.1.73-RXN), EC 3.1.1.73
   Feruloyl-polysaccharides + H2O => ferulate + H+ + Polysaccharides  (system)
   Genes: RUM_RS05170 or RUM_RS07755 or RUM_RS13300

methanofuran biosynthesis
1. 2-furaldehyde phosphate aminotransferase (RXN-8119), EC 2.6.1.108
   (5-formylfuran-3-yl)methyl phosphate + L-alanine => [5-(aminomethyl)furan-3-yl]methyl phosphate + pyruvate  (system)
   Genes: RUM_RS02975

thioredoxin pathway
1. thioredoxin reductase (THIOREDOXIN-REDUCT-NADPH-RXN), EC 1.8.1.9
   NADPH + Ox-Thioredoxin + H+ => NADP+ + Red-Thioredoxin  (system)
   Genes: RUM_RS03055

3-dehydroquinate biosynthesis I
1. 3-dehydroquinate synthase (3-DEHYDROQUINATE-SYNTHASE-RXN), EC 4.2.3.4
   3-deoxy-D-arabino-heptulosonate 7-phosphate => 3-dehydroquinate + phosphate  (system)
   Genes: aroB

gallate biosynthesis
1. 3-dehydroquinate dehydratase (3-DEHYDROQUINATE-DEHYDRATASE-RXN), EC 4.2.1.10
   3-dehydroquinate <=> 3-dehydroshikimate + H2O  (system)
   Genes: aroQ

quinate degradation I
1. 3-dehydroquinate dehydratase (3-DEHYDROQUINATE-DEHYDRATASE-RXN), EC 4.2.1.10
   3-dehydroquinate <=> 3-dehydroshikimate + H2O  (system)
   Genes: aroQ

quinate degradation II
1. 3-dehydroquinate dehydratase (3-DEHYDROQUINATE-DEHYDRATASE-RXN), EC 4.2.1.10
   3-dehydroquinate <=> 3-dehydroshikimate + H2O  (system)
   Genes: aroQ

GDP-mannose biosynthesis
1. GDP-D-mannose pyrophosphorylase;mannose-1-phosphate-guanyltransferase;mannose-1-phosphate guanylyltransferase (2.7.7.13-RXN), EC 2.7.7.13
   GTP + alpha-D-mannose 1-phosphate + H+ => GDP-alpha-D-mannose + diphosphate  (system)
   Genes: RUM_RS01525
2. phosphohexose isomerase;phosphoglucose isomerase;glucose-6-phosphate isomerase;Glucose-6-phosphate isomerase;glucose 6-phosphate isomerase (PGLUCISOM-RXN), EC 5.3.1.9
   D-glucose-6-phosphate <=> beta-D-fructofuranose 6-phosphate  (system)
   Genes: RUM_RS02320

L-ascorbate biosynthesis I (L-galactose pathway)
1. GDP-D-mannose pyrophosphorylase;mannose-1-phosphate-guanyltransferase;mannose-1-phosphate guanylyltransferase (2.7.7.13-RXN), EC 2.7.7.13
   GTP + alpha-D-mannose 1-phosphate + H+ => GDP-alpha-D-mannose + diphosphate  (system)
   Genes: RUM_RS01525

juvenile hormone III biosynthesis I
1. farnesyl diphosphate phosphohydrolase;farnesyl diphosphate phosphatase (RXN-11776), EC 3.6.1.68
   (2E,6E)-farnesyl diphosphate + H2O => (2E,6E)-farnesyl phosphate + H+ + phosphate  (system)
   Genes: RUM_RS10775
   Evidence: PMID 19168029

L-cysteine biosynthesis VIII (Thermococcus kodakarensis)
1. O-phosphoserine sulfhydrylase (2.5.1.65-RXN), EC 2.5.1.65
   3-phospho-L-serine + hydrogen sulfide => L-cysteine + phosphate  (system)
   Genes: RUM_RS10300

tetrapyrrole biosynthesis I (from glutamate)
1. glutamatemdashtRNA ligase;glutamyl-tRNAGlu synthetase (GLURS-RXN), EC 6.1.1.17
   ATP + L-glutamate + GLT-tRNAs => AMP + Charged-GLT-tRNAs + diphosphate  (system)
   Genes: gltX

L-selenocysteine biosynthesis I (bacteria)
1. seryl-tRNAsec synthetase;L-serine:tRNASec ligase (AMP-forming) (RXN0-2161), EC 6.1.1.11
   ATP + L-serine + ALA-tRNAs => AMP + L-seryl-SEC-tRNAs + diphosphate  (system)
   Genes: serS

L-selenocysteine biosynthesis II (archaea and eukaryotes)
1. seryl-tRNAsec synthetase;L-serine:tRNASec ligase (AMP-forming) (RXN0-2161), EC 6.1.1.11
   ATP + L-serine + ALA-tRNAs => AMP + L-seryl-SEC-tRNAs + diphosphate  (system)
   Genes: serS

glutaminyl-tRNAgln biosynthesis via transamidation
1. glutamyl-tRNAGln synthetase (RXN-9386), EC 6.1.1.24
   ATP + GLN-tRNAs + L-glutamate => AMP + L-glutamyl-tRNAGln + diphosphate  (system)
   Genes: gltX
2. aspartyl-tRNAAsn amidotransferase;glutamyl-tRNA(Gln) amidotransferase;glutamyl-tRNAGln amidotransferase (6.3.5.7-RXN), EC 6.3.5.7
   ATP + L-glutamine + L-glutamyl-tRNAGln + H2O => ADP + Charged-GLN-tRNAs + L-glutamate + H+ + phosphate  (system)
   Genes: gatB or gatA

(R)- and (S)-3-hydroxybutanoate biosynthesis (engineered)
1. acetoacetyl-CoA reductase;3-hydroxybutyryl-CoA dehydrogenase (RXN-5901), EC 1.1.1.36
   acetoacetyl-CoA + NADPH + H+ => (3R)-3-hydroxybutanoyl-CoA + NADP+  (system)
   Genes: RUM_RS00980
   Evidence: PMID 10099235

acetyl-CoA fermentation to butanoate II
1. acetoacetyl-CoA reductase;3-hydroxybutyryl-CoA dehydrogenase (RXN-5901), EC 1.1.1.36
   acetoacetyl-CoA + NADPH + H+ => (3R)-3-hydroxybutanoyl-CoA + NADP+  (system)
   Genes: RUM_RS00980
   Evidence: PMID 10099235

polyhydroxybutanoate biosynthesis
1. acetoacetyl-CoA reductase;3-hydroxybutyryl-CoA dehydrogenase (RXN-5901), EC 1.1.1.36
   acetoacetyl-CoA + NADPH + H+ => (3R)-3-hydroxybutanoyl-CoA + NADP+  (system)
   Genes: RUM_RS00980
   Evidence: PMID 10099235

L-lysine biosynthesis V
1. [LysW]-L-L-2-aminoadipate 6-kinase;[LysW]-L-2aminoadipate 6-kinase;[LysW]-L-2-aminoadipate 6-kinase (RXN-5182)
   ATP + C-terminal-L-glutamyl-gamma-L-alpha-aminoadipate(3-) => ADP + C-terminal-L-glutamyl-gamma-L-alpha-aminoadipate 6-phosphate(4-)  (system)
   Genes: argB
2. 2-aminoadipatee:2-oxoglutarate aminotransferase;2-aminoadipate-2-oxoglutarate aminotransferase;L-2-aminoadipate aminotransferase;alpha-aminoadipate aminotransferase (2-AMINOADIPATE-AMINOTRANSFERASE-RXN), EC 2.6.1.39
   2-oxoglutarate + L-2-aminoadipate <=> 2-oxoadipate + L-glutamate  (system)
   Genes: RUM_RS04835

cis-zeatin biosynthesis
1. tRNA dimethylallyltransferase (RXN0-6274), EC 2.5.1.75
   dimethylallyl diphosphate + 16S -rRNA adenine => 2-methylthio-N-dimethylallyladenosine37 in tRNA + diphosphate  (system)
   Genes: miaA

L-asparagine biosynthesis III (tRNA-dependent)
1. anspartyl-tRNA(Asn) amidotransferase;glutamyl-tRNAGln amidotransferase (6.3.5.6-RXN), EC 6.3.5.6
   ATP + L-glutamine + L-aspartyl-tRNAAsn + H2O => ADP + Charged-ASN-tRNAs + L-glutamate + H+ + phosphate  (system)
   Genes: gatB

NAD/NADP-NADH/NADPH cytosolic interconversion (yeast)
1. isocitrate dehydrogenase;NADP-dependent isocitrate dehydrogenase;NADP+-dependent isocitrate dehydrogenase (ISOCITDEH-RXN), EC 1.1.1.42
   NADP+ + D-threo-isocitrate <=> 2-oxoglutarate + CO2 + NADPH  (system)
   Genes: RUM_RS10205
2. NAD kinase;NAD(+) kinase (NAD-KIN-RXN), EC 2.7.1.23
   ATP + NAD+ => ADP + NADP+ + H+  (system)
   Genes: RUM_RS09255

queuosine biosynthesis
1. tRNA-guanine transglycosylase (RXN0-1321), EC 2.4.2.29
   preQ1 + 16S rRNA guanine => guanine + a 7-aminomethyl-7-deazaguanine at position 34 of a tRNA containing GUN anticodon  (system)
   Genes: tgt
2. tRNA preQ134 S-adenosylmethionine ribosyltransferase-isomerase (RXN0-1342), EC 2.4.99.17
   S-Adenosyl-L-methionine + a 7-aminomethyl-7-deazaguanine at position 34 of a tRNA containing GUN anticodon => adenine + L-methionine + H+ + a tRNA epoxyqueuosine  (system)
   Genes: queA

taurine degradation III
1. taurine:alpha-ketoglutarate aminotransferase;taurine:2-oxoglutarate aminotransferase (RXN-2301), EC 2.6.1.55
   2-oxoglutarate + taurine <=> L-glutamate + sulfoacetaldehyde  (system)
   Genes: RUM_RS00225

L-homomethionine biosynthesis
1. 2-oxo-5-methylthiopentanoate aminotransferase (RXN-2205)
   5-(methylsulfanyl)-2-oxopentanoate + Amino-Acids-20 <=> 2-Oxo-carboxylates + L-homomethionine  (system)
   Genes: RUM_RS00925

peptidoglycan cross-bridge biosynthesis II (E. faecium)
1. asparagine synthase (RXN-11338)
   ammonium + ATP + ditrans,octacis-undecaprenyldiphospho-N-acetyl-(N-acetylglucosaminyl)muramoyl-L-alanyl-gamma-D-isoglutaminyl-N-(beta-D-asparatyl)-L-lysyl-D-alanyl-D-alanine => AMP + ditrans,octacis-undecaprenyldiphospho-N-acetyl-(N-acetylglucosaminyl)muramoyl-L-alanyl-gamma-D-isoglutaminyl-N-(beta-D-asparaginyl)-L-lysyl-D-alanyl-D-alanine + diphosphate + H+  (system)
   Genes: asnB

L-lysine biosynthesis IV
1. 2-aminoadipatee:2-oxoglutarate aminotransferase;2-aminoadipate-2-oxoglutarate aminotransferase;L-2-aminoadipate aminotransferase;alpha-aminoadipate aminotransferase (2-AMINOADIPATE-AMINOTRANSFERASE-RXN), EC 2.6.1.39
   2-oxoglutarate + L-2-aminoadipate <=> 2-oxoadipate + L-glutamate  (system)
   Genes: RUM_RS04835

L-lysine degradation II (L-pipecolate pathway)
1. 2-aminoadipatee:2-oxoglutarate aminotransferase;2-aminoadipate-2-oxoglutarate aminotransferase;L-2-aminoadipate aminotransferase;alpha-aminoadipate aminotransferase (2-AMINOADIPATE-AMINOTRANSFERASE-RXN), EC 2.6.1.39
   2-oxoglutarate + L-2-aminoadipate <=> 2-oxoadipate + L-glutamate  (system)
   Genes: RUM_RS04835